Path2Models BMID000000141730: Thiamine metabolism
Organism: Glaciecola nitratireducens (strain JCM 12485 / KCTC 12276 / FR1064)
7 reactions and 7 genes.
The model assigns no subsystems; reactions are grouped by the KEGG pathway of their KEGG reaction, so a group may be only a fragment of its pathway. Arrows are two-way because the pipeline did not curate directions.

reaction | equation | compartment | EC | gene rule | PMID
L-cysteine:[ThiI] sulfurtransferase | L-cysteine zwitterion + [Enzyme]-cysteine <-> L-alanine zwitterion + [Enzyme]-S-sulfanylcysteine | intracellular | 2.8.1.7 | GNIT_1019 or GNIT_1375 or GNIT_1683 | -
1-Deoxy-D-xylulose-5-phosphate pyruvate-lyase (carboxylating) | H(+) + pyruvate + D-glyceraldehyde 3-phosphate <-> CO(2) + 1-deoxy-D-xylulose 5-phosphate(2-) | intracellular | 2.2.1.7 | GNIT_1111 or MetaCyc_GJU2_1111_MONOMER | -
2-methyl-4-amino-5-hydroxymethylpyrimidine-diphosphate:4-methyl-5-(2-phosphoethyl)-thiazole 2-methyl-4-aminopyridine-5-methenyltransferase | H(+) + 2-Methyl-4-amino-5-hydroxymethylpyrimidine diphosphate + 4-methyl-5-(2-phosphonatooxyethyl)thiazole(2-) <-> diphosphate(3-) + thiamine(1+) monophosphate(2-) | intracellular | 2.5.1.3 | - | -
ATP:thiamin-phosphate phosphotransferase | ATP + thiamine(1+) monophosphate(2-) <-> ADP + Thiamine diphosphate | intracellular | 2.7.4.16 | GNIT_1109 or MetaCyc_GJU2_1109_MONOMER | -
Thiamin diphosphate phosphohydrolase | H2O + Thiamine diphosphate <-> H(+) + thiamine(1+) monophosphate(2-) + phosphate | intracellular | 3.6.1.15 | GNIT_1109 | -
ATP:4-methyl-5-(2-hydroxyethyl)-thiazole 2-phosphotransferase | H(+) + ADP + 4-methyl-5-(2-phosphonatooxyethyl)thiazole(2-) <-> ATP + 5-(2-hydroxyethyl)-4-methylthiazole | intracellular | 2.7.1.50 | - | -
2-(2-carboxy-4-methylthiazol-5-yl)ethyl phosphate isomerase | 2-(2-carboxy-4-methylthiazol-5-yl)ethyl phosphate <-> (R,Z)- 2-(2-carboxy-4-methylthiazol-5(2H)-ylidene)ethyl phosphate | intracellular | 5.3.99.10 | - | -

Genes: GNIT_1109, MetaCyc_GJU2_1109_MONOMER, GNIT_1019, GNIT_1375, GNIT_1683, GNIT_1111, MetaCyc_GJU2_1111_MONOMER